Pentose and glucuronate interconversions in Streptococcus pyogenes SSI-1
Subsystem of 193567.3 (emmamglass/PATHGENN), a genome-scale metabolic model of Streptococcus pyogenes SSI-1. It holds 6 reactions and 8 genes.
The model file names no subsystems; reactions are grouped by the subsystem or pathway that their identifiers have in BiGG, VMH, KEGG or MetaCyc, so a group may be only a fragment of its pathway.
The model names genes by KEGG entries, such as pta:HPL003_12505. These are probably homologs, not this organism's own genes.

1. D-xylose:NADP+ 1-oxidoreductase, EC 1.1.1.179
   beta-D-Xylose + NADP <-> D-Xylonolactone + NADPH + H+  (cytosol)
   Genes: pta:HPL003_12505

2. Ribulose Phosphate 3 Epimerase, EC 5.-.-.-, 5.1.3.1, 5.1.3.22
   L-ribulose-5-phosphate <-> L-Xylulose 5-phosphate  (cytosol)
   Genes: sia:M1425_2327 or spg:SpyM3_0139

3. L-ribulose-5-phosphate 4-epimerase, EC 5.1.3.4
   L-ribulose-5-phosphate <-> D-Xylulose5-phosphate  (cytosol)
   Genes: spg:SpyM3_0140

4. 3-dehydro-L-gulonate-6-phosphate carboxy-lyase, EC 4.1.1.85
   3-keto-L-gulonate-6-phosphate + H+ -> CO2 + L-Xylulose 5-phosphate  (cytosol)
   Genes: spg:SpyM3_0138

5. 2-Dehydro-3-deoxy-D-gluconate:NAD+ 5-oxidoreductase, EC 1.1.1.125, 1.1.1.127
   NAD + 2-keto-3-deoxygluconate <-> 2,5-Diketo-3-deoxy-D-gluconate + NADH + H+  (cytosol)
   Genes: saga:M5M_08075

6. GALU, EC 2.7.7.9
   UTP + Glucose-1-phosphate <-> PPi + UDP-glucose  (cytosol)
   Genes: spy:SPy_0224 or spg:SpyM3_1853

Genes: pta:HPL003_12505, sia:M1425_2327, spg:SpyM3_0139, spg:SpyM3_0140, spg:SpyM3_0138, saga:M5M_08075, spy:SPy_0224, spg:SpyM3_1853